Tetrahydrobiopterin metabolism in Streptococcus pneumoniae SPN072838
Subsystem of AGORA2 Streptococcus pneumoniae SPN072838, a genome-scale metabolic model of Streptococcus pneumoniae SPN072838, version 2.01. It holds 3 reactions and 2 genes.

- 6,7-dihydrobiopterin + H+ + NADH → NAD+ + 5,6,7,8-tetrahydrobiopterin in the cytosol. 6, 7-Dihydropteridine Reductase (EC 1.5.1.34), encoded by SPN072838_RS10615.
- GTP + H2O → 7,8-dihydroneopterin 3-triphosphate(4-) + Formate + H+ in the cytosol. GTP Cyclohydrolase I (EC 3.5.4.16), encoded by 869305.3.981_1.peg.
- 6,7-dihydrobiopterin + H+ + NADPH → NADP+ + 5,6,7,8-tetrahydrobiopterin in the cytosol. NADPH:6, 7-Dihydropteridine Oxidoreductase Ec:1.5.1.34, encoded by SPN072838_RS10615.

Genes: SPN072838_RS10615, 869305.3.981_1.peg